One subsystem of Gut microbiome atlas model msp_0123, a genome-scale metabolic model of Prevotella sp. CAG:520 (metagenomic species pangenome msp_0123): 18 reactions.
The model file names no subsystems; reactions are grouped by the subsystem or pathway that their identifiers have in BiGG, VMH, KEGG or MetaCyc, so a group may be only a fragment of its pathway.

- ATP + H+ + L-Tyrosine + tRNA(Tyr) → PPi + AMP + L-Tyrosyl-tRNA(Tyr) in the cytosol. L-Tyrosine:tRNA(Tyr) ligase (AMP-forming) (EC 6.1.1.1), no gene assigned.
- ATP + L-Alanine + H+ + tRNA(Ala) → PPi + AMP + L-Alanyl-tRNA in the cytosol. L-Alanine:tRNA(Ala) ligase (AMP-forming) (EC 6.1.1.7), no gene assigned.
- ATP + L-Arginine + H+ + tRNA(Arg) → PPi + AMP + L-Arginyl-tRNA in the cytosol. L-Arginine:tRNA(Arg) ligase (AMP-forming) (EC 6.1.1.19), no gene assigned.
- ATP + H+ + L-Asparagine + tRNA(Asn) → PPi + AMP + Asn-tRNA(Asn) in the cytosol. L-Asparagine:tRNA(Asn) ligase (AMP-forming) (EC 6.1.1.22), no gene assigned.
- ATP + H+ + L-Cysteine + tRNA(Cys) → PPi + AMP + L-Cysteinyl-tRNA(Cys) in the cytosol. L-Cysteine:tRNA(Cys) ligase (AMP-forming) (EC 6.1.1.16), no gene assigned.
- ATP + L-Glutamine + H+ + tRNA(Gln) → PPi + AMP + Gln-tRNA(Gln) in the cytosol. L-Glutamine:tRNA(Gln) ligase (AMP-forming) (EC 6.1.1.18), no gene assigned.
- ATP + Glycine + H+ + tRNA(Gly) → PPi + AMP + Glycyl-tRNA(Gly) in the cytosol. Glycine:tRNA(Gly) ligase (AMP-forming) (EC 6.1.1.14), no gene assigned.
- ATP + H+ + L-Histidine + tRNA(His) → PPi + AMP + L-Histidyl-tRNA(His) in the cytosol. L-Histidine:tRNA(His) ligase (AMP-forming) (EC 6.1.1.21), no gene assigned.
- ATP + H+ + L-Isoleucine + tRNA(Ile) → PPi + AMP + L-Isoleucyl-tRNA(Ile) in the cytosol. L-Isoleucine:tRNA(Ile) ligase (AMP-forming) (EC 6.1.1.5), no gene assigned.
- ATP + H+ + L-Leucine + tRNA(Leu) → PPi + AMP + L-Leucyl-tRNA in the cytosol. L-Leucine:tRNA(Leu) ligase (AMP-forming) (EC 6.1.1.4), no gene assigned.
- ATP + L-Methionine + H+ + tRNA(Met) → PPi + AMP + L-Methionyl-tRNA in the cytosol. L-Methionine:tRNAMet ligase (AMP-forming) (EC 6.1.1.10), no gene assigned.
- ATP + L-Phenylalanine + H+ + tRNA(Phe) → PPi + AMP + L-Phenylalanyl-tRNA(Phe) in the cytosol. L-Phenylalanine:tRNA(Ala) ligase (AMP-forming) (EC 6.1.1.20), no gene assigned.
- ATP + H+ + L-Proline + tRNA(Pro) → PPi + AMP + L-Prolyl-tRNA(Pro) in the cytosol. L-Proline:tRNA(Pro) ligase (AMP-forming) (EC 6.1.1.15), no gene assigned.
- ATP + L-Serine + tRNA(Ser) → PPi + AMP + L-Seryl-tRNA(Ser) in the cytosol. L-Serine:tRNA(Ser) ligase (AMP-forming) (EC 6.1.1.11), no gene assigned.
- ATP + L-Threonine + tRNA(Thr) → PPi + AMP + L-Threonyl-tRNA(Thr) in the cytosol. L-Threonine:tRNA(Thr) ligase (AMP-forming) (EC 6.1.1.3), no gene assigned.
- ATP + L-Tryptophan + H+ + tRNA(Trp) → PPi + AMP + L-Tryptophanyl-tRNA(Trp) in the cytosol. L-Tryptophan -tRNA(Trp) ligase (AMP-forming) (EC 6.1.1.2), no gene assigned.
- ATP + H+ + L-Valine + tRNA(Val) → PPi + AMP + L-Valyl-tRNA(Val) in the cytosol. L-Valine:tRNAVal ligase (AMP-forming) (EC 6.1.1.9), no gene assigned.
- ATP + L-Aspartate + H+ + tRNA(Asp) → PPi + AMP + L-Aspartyl-tRNA(Asp) in the cytosol. L-Aspartate:tRNA(Asp) ligase (AMP-forming) (EC 6.1.1.12, 6.1.1.23), no gene assigned.

Subsystem: Aminoacyl-tRNA biosynthesis